One subsystem of Oscillatoria-nigro-viridis (paromita98/RECONSTRUCTION-OF-GENOME-SCALE-METABOLIC-MODEL), a genome-scale metabolic model of an organism or community that the file does not name: 7 reactions and 2 genes.

1. Ethanol:NADP+ oxidoreductase, EC 1.1.1.2
   NADP + Ethanol ⇌ H+ + NADPH + Acetaldehyde  (cytosol)
   Genes: NC_019729_1_1984185_1985189

2. Glycerol:NADP+ oxidoreductase, EC 1.1.1.2
   NADP + Glycerol ⇌ H+ + NADPH + D-Glyceraldehyde  (cytosol)
   Genes: NC_019729_1_1984185_1985189

3. indole-3-ethanol:NADP+ oxidoreductase, EC 1.1.1.2
   NADP + Tryptophol ⇌ H+ + NADPH + Indoleacetaldehyde  (cytosol)
   Genes: NC_019729_1_1984185_1985189

4. Linoleate:oxygen 13-oxidoreductase, EC 1.13.11.12
   O2 + Linoleate → 13(S)-HPODE  (cytosol)
   Genes: NC_019729_1_5997740_5999464

5. 6-Hydroxyhexanoate:NADP+ oxidoreductase, EC 1.1.1.2
   NADP + 6-Hydroxyhexanoate ⇌ H+ + NADPH + 6-Oxohexanoate  (cytosol)
   Genes: NC_019729_1_1984185_1985189

6. rxn07654, EC 1.13.11.12
   O2 + Linolenate → 9(S)-HPOT  (cytosol)
   Genes: NC_019729_1_5997740_5999464

7. rxn07659, EC 1.13.11.12
   O2 + Linolenate → 13(S)-HPOT  (cytosol)
   Genes: NC_019729_1_5997740_5999464

Subsystem: traumatin and (Z)-3-hexen-1-yl acetate biosynthesis